Glyoxylate and dicarboxylate metabolism in Croceibacter atlanticus (strain ATCC BAA-628 / HTCC2559 / KCTC 12090)
Subsystem of Path2Models BMID000000141338, a genome-scale metabolic model of Croceibacter atlanticus (strain ATCC BAA-628 / HTCC2559 / KCTC 12090). It holds 20 reactions and 28 genes.
The model assigns no subsystems; reactions are grouped by the KEGG pathway of their KEGG reaction, so a group may be only a fragment of its pathway. Arrows are two-way because the pipeline did not curate directions.

1. isocitrate hydro-lyase (cis-aconitate-forming) (MNXR30609_i), EC 4.2.1.3
   H2O + cis-aconitate(3-) <-> isocitrate(3-)  (intracellular)
   Genes: CA2559_RS00955

2. isocitrate glyoxylate-lyase (succinate-forming) (MNXR31733_i), EC 4.1.3.1
   isocitrate(3-) <-> succinate(2-) + glyoxylate  (intracellular)
   Genes: CA2559_RS12145

3. acetyl-CoA:glyoxylate C-acetyltransferase (thioester-hydrolysing, carboxymethyl-forming) (MNXR3388_i), EC 2.3.3.9, 4.1.3.2
   H2O + acetyl-CoA(4-) + glyoxylate <-> H(+) + CoA + (S)-malate  (intracellular)
   Genes: aceB or MetaCyc_GHTE_2477_MONOMER

4. (S)-malate:NAD+ oxidoreductase (MNXR3464_i), EC 1.1.1.299, 1.1.1.37, 1.1.1.38
   H(+) + NADH(2-) + oxaloacetate <-> NAD(+) + (S)-malate  (intracellular)
   Genes: mdh

5. glycine synthase (MNXR2758_i), EC 1.4.4.2, 1.8.1.4, 2.1.2.10
   glycine + (6S)-5,6,7,8-tetrahydrofolate + NAD(+) <-> NADH(2-) + CO(2) + NH4(+) + (6R)-5,10-methylenetetrahydrofolate  (intracellular)
   Genes: gcvH or gcvT or MetaCyc_GHTE_1549_MONOMER

6. 5,10-Methylenetetrahydrofolate:glycine hydroxymethyltransferase (MNXR2619_i), EC 2.1.2.1
   (6R)-5,10-methylenetetrahydrofolate + H2O + glycine <-> L-serine + (6S)-5,6,7,8-tetrahydrofolate  (intracellular)
   Genes: glyA or gcvT or MetaCyc_GHTE_1854_MONOMER or MetaCyc_GHTE_1855_MONOMER

7. L-Serine:glyoxylate aminotransferase (MNXR5465_i), EC 2.6.1.45
   L-serine + glyoxylate <-> glycine + 3-hydroxypyruvate  (intracellular)
   Genes: glyA

8. 10-Formyltetrahydrofolate amidohydrolase (MNXR2317_i), EC 3.5.1.10
   H2O + 10-formyltetrahydrofolate(2-) <-> H(+) + formate + (6S)-5,6,7,8-tetrahydrofolate  (intracellular)

9. L-Glutamate:ammonia ligase (ADP-forming) (MNXR32767_i), EC 6.3.1.2
   H(+) + L-glutamine zwitterion + ADP + phosphate <-> NH4(+) + ATP + L-glutamate  (intracellular)
   Genes: CA2559_RS07485 or CA2559_RS09560 or MetaCyc_GHTE_1521_MONOMER

10. L-glutamate:ferredoxin oxidoreductase (transaminating) (MNXR35431_i), EC 1.4.7.1
   2 H(+) + 2 reduced ferredoxin + 2-oxoglutarate + L-glutamine zwitterion <-> 2 oxidized ferredoxin + 2 L-glutamate  (intracellular)
   Genes: MetaCyc_GHTE_2016_MONOMER

11. 4-hydroxy-2-oxoglutarate glyoxylate-lyase (pyruvate-forming) (MNXR1487_i), EC 4.1.1.3, 4.1.2.14, 4.1.3.16
   pyruvate + glyoxylate <-> 4-hydroxy-2-oxoglutarate(2-)  (intracellular)
   Genes: CA2559_RS11315

12. citrate hydro-lyase (cis-aconitate-forming) (MNXR443_i), EC 4.2.1.3, 4.2.1.4
   H2O + cis-aconitate(3-) <-> citrate  (intracellular)
   Genes: CA2559_RS00955 or MetaCyc_GHTE_196_MONOMER

13. acetyl-CoA:oxaloacetate C-acetyltransferase (thioester-hydrolysing) (MNXR1298_i), EC 2.3.3.1, 2.3.3.3, 4.1.3.7
   H2O + acetyl-CoA(4-) + oxaloacetate <-> H(+) + CoA + citrate  (intracellular)
   Genes: CA2559_RS05900 or MetaCyc_GHTE_1197_MONOMER

14. Acetyl-CoA:acetyl-CoA C-acetyltransferase (MNXR341_i), EC 2.3.1.16, 2.3.1.9
   CoA + acetoacetyl-CoA(4-) <-> 2 acetyl-CoA(4-)  (intracellular)
   Genes: CA2559_RS11700

15. (R)-Methylmalonyl-CoA CoA-carbonylmutase (MNXR3604_i), EC 5.4.99.2
   succinyl-CoA(5-) <-> (R)-methylmalonyl-CoA(5-)  (intracellular)
   Genes: CA2559_RS06865 or scpA or CA2559_RS07130

16. Methylmalonyl-CoA epimerase (MNXR3601_i), EC 5.1.99.1
   (R)-methylmalonyl-CoA(5-) <-> (S)-methylmalonyl-CoA(5-)  (intracellular)
   Genes: mce

17. Propanoyl-CoA:carbon-dioxide ligase (ADP-forming) (MNXR4384_i), EC 6.4.1.3
   H(+) + (S)-methylmalonyl-CoA(5-) + ADP + phosphate <-> ATP + bicarbonate + propionyl-CoA(4-)  (intracellular)
   Genes: CA2559_RS11205

18. (3R)-3-Hydroxybutanoyl-CoA hydro-lyase (MNXR154_i), EC 1.1.1.36, 4.2.1.55
   H2O + crotonoyl-CoA(4-) <-> (R)-3-hydroxybutanoyl-CoA(4-)  (intracellular)
   Genes: CA2559_RS03700

19. hydrogen-peroxide:hydrogen-peroxide oxidoreductase (MNXR1045_i), EC 1.11.1.21, 1.11.1.6
   2 H2O + dioxygen <-> 2 hydrogen peroxide  (intracellular)
   Genes: CA2559_RS11295 or MetaCyc_GHTE_2175_MONOMER

20. (2S)-ethylmalonyl-CoA epimerase (MNXR61288_i), EC 5.1.99.1
   (2S)-ethylmalonyl-CoA <-> (S)-ethylmalonyl-CoA  (intracellular)
   Genes: mce